Central Metabolism in Synechocystis sp. PCC 6803
Subsystem of Published model iJN678, a genome-scale metabolic model of Synechocystis sp. PCC 6803. It holds 2 reactions and 3 genes.
The model file names no subsystems; reactions are grouped by the subsystem or pathway that their identifiers have in BiGG, VMH, KEGG or MetaCyc, so a group may be only a fragment of its pathway.

1. glycerol-3-phosphate dehydrogenase (FAD), EC 1.1.5.3, 1.1.99.5
   FAD + Glycerol 3-phosphate -> Dihydroxyacetone phosphate + FADH2  (cytosplasm)
   Genes: sll1085

2. ribulose-bisphosphate carboxylase, EC 4.1.1.39
   CO2 + H2O + D-Ribulose 1,5-bisphosphate -> 2 3-Phospho-D-glycerate + 2 H+  (cytosplasm)
   Genes: slr0009 and slr0012

Genes: sll1085, slr0009, slr0012